Diaphorobacter-nitroreducens (paromita98/RECONSTRUCTION-OF-GENOME-SCALE-METABOLIC-MODEL): D-fructuronate degradation
Organism: Diaphorobacter nitroreducens
3 reactions and 1 gene.

1. 2-dehydro-3-deoxy-D-galactonate-6-phosphate D-glyceraldehyde-3-phosphate-lyase (pyruvate-forming), EC 4.1.2.55, 4.1.2.14
   2-Dehydro-3-deoxy-D-galactonate 6-phosphate <=> Pyruvate + Glyceraldehyde3-phosphate  (cytosol)
   Genes: NZ_CP016278_1_924319_924930
   KEGG R01064; MetaNetX MNXR97220

2. 2-dehydro-3-deoxy-D-gluconate-6-phosphate D-glyceraldehyde-3-phosphate-lyase, EC 4.1.2.55, 4.1.2.14
   2-Keto-3-deoxy-6-phosphogluconate <=> Pyruvate + Glyceraldehyde3-phosphate  (cytosol)
   Genes: NZ_CP016278_1_924319_924930
   KEGG R05605; MetaNetX MNXR97897

3. D-4-Hydroxy-2-oxoglutarate glyoxylate-lyase, EC 4.1.2.55, 4.1.2.14
   (2R)-2-hydroxy-4-oxopentanedioate <=> Pyruvate + Glyoxalate  (cytosol)
   Genes: NZ_CP016278_1_924319_924930